Steroid metabolism in Escherichia coli KTE169
Subsystem of AGORA2 Escherichia coli KTE169, a genome-scale metabolic model of Escherichia coli KTE169, version 2.01. It holds 3 reactions and 5 genes.

reaction | equation | compartment | EC | gene rule | PMID
3alpha,7alpha,24-trihydroxy-5beta-cholestanoyl-CoA oxidoreductase (NAD) | 25(S)-trihydroxycoprostanoyl-CoA + NAD+ <=> 3a,7a-Dihydroxy-5b-24-oxocholestanoyl-CoA + H+ + NADH | cytosol | - | A31M_RS00630 or A31M_RS08745 | -
11-Deoxycorticosterone ketol-isomerase | 11-deoxycorticosterone <=> 20-Hydroxy-3-oxopregn-4-en-21-al | cytosol | - | WP_000724161.1 or A31M_RS06575 | -
Steryl-Sulfatase | 3beta-hydroxyandrost-5-en-17-one 3-sulfate(1-) + H2O => 3beta-hydroxyandrost-5-en-17-one + H+ + sulfate | cytosol | 3.1.6.2 | A31M_RS01525 | -

Genes: A31M_RS00630, A31M_RS08745, WP_000724161.1, A31M_RS06575, A31M_RS01525